One subsystem of AGORA 1.03 Arthrobacter castelli DSM 16402, a genome-scale metabolic model of Arthrobacter castelli DSM 16402: 16 reactions and 20 genes.

1. Formate Dehydrogenase, EC 1.2.1.2
   Formate + Nicotinamide adenine dinucleotide => carbon dioxide + Nicotinamide adenine dinucleotide - reduced  (cytosol)
   Genes: g.207043.CDS.1988 or g.207043.CDS.2398

2. Glycoaldehyde:CO2 ligase
   carbon dioxide + glycolaldehyde => proton + 3-hydroxypyruvate  (cytosol)
   Genes: g.207043.CDS.132 or g.207043.CDS.4445 or g.207043.CDS.2703

3. hydroxypyruvate isomerase, EC 5.3.1.22
   3-hydroxypyruvate <=> 2-Hydroxy-3-oxopropanoate  (cytosol)
   Genes: g.207043.CDS.2300

4. tartronate semialdehyde reductase, EC 1.1.1, 1.1.1.60
   2-Hydroxy-3-oxopropanoate + proton + Nicotinamide adenine dinucleotide - reduced <=> D-glycerate + Nicotinamide adenine dinucleotide  (cytosol)
   Genes: g.207043.CDS.2720 or g.207043.CDS.2720

5. (R,R)-tartrate carboxy-lyase (D-glycerate-forming)
   proton + L-tartrate <=> carbon dioxide + D-glycerate  (cytosol)
   Genes: g.207043.CDS.2099 and g.207043.CDS.2099

6. tartronate semialdehyde reductase, NADP
   2-Hydroxy-3-oxopropanoate + proton + Nicotinamide adenine dinucleotide phosphate - reduced => D-glycerate + Nicotinamide adenine dinucleotide phosphate  (cytosol)
   Genes: g.207043.CDS.2720 or g.207043.CDS.2720

7. glu-L[c]:ferredoxin oxidoreductase (transaminating)
   Oxidized ferredoxin + 2 L-glutamate(1-) <=> 2-Oxoglutarate + Reduced ferredoxin + L-glutamine  (cytosol)
   Genes: g.207043.CDS.3112

8. Glyoxylate synthase, reversible
   Coenzyme A + proton + (S)-malate(2-) <=> Acetyl-CoA + glyoxylate + Water  (cytosol)
   Genes: g.207043.CDS.1810 or g.207043.CDS.2223

9. glyoxalate carboligase, EC 4.1.1.47
   2 glyoxylate + proton => 2-Hydroxy-3-oxopropanoate + carbon dioxide  (cytosol)
   Genes: g.207043.CDS.2804

10. Glyoxylate Oxidase
   glyoxylate + Water + Nicotinamide adenine dinucleotide => 2 proton + Nicotinamide adenine dinucleotide - reduced + oxalate(2-)  (cytosol)
   Genes: g.207043.CDS.816 or g.207043.CDS.2641 or g.207043.CDS.3347 or g.207043.CDS.1788 or g.207043.CDS.1718 or g.207043.CDS.3157 or g.207043.CDS.3203

11. Glycolate oxidase, EC 1.1.3.15
   glycolate + O2 => glyoxylate + Hydrogen peroxide  (cytosol)
   Genes: g.207043.CDS.3544 and unknown gene

12. Glycolate oxidase
   glycolate + Ubiquinone-8 => glyoxylate + Ubiquinol-8  (cytosol)
   Genes: unknown genes and g.207043.CDS.3544

13. Glycolate oxidase
   glycolate + Menaquinone 8 => glyoxylate + Menaquinol 8  (cytosol)
   Genes: unknown genes and g.207043.CDS.3544

14. Glycolate oxidase
   2-Demethylmenaquinone 8 + glycolate => 2-Demethylmenaquinol 8 + glyoxylate  (cytosol)
   Genes: unknown genes and g.207043.CDS.3544

15. tartrate dehydrogenase, EC 1.1.1.93
   Nicotinamide adenine dinucleotide + L-tartrate <=> proton + Nicotinamide adenine dinucleotide - reduced + Oxaloglycolate  (cytosol)
   Genes: (g.207043.CDS.2099 and g.207043.CDS.2099) or g.207043.CDS.2099

16. meso-Tartaric acid:NAD+ oxidoreductase, EC 1.1.1.93
   Nicotinamide adenine dinucleotide + meso-Tartrate <=> proton + Nicotinamide adenine dinucleotide - reduced + Oxaloglycolate  (cytosol)
   Genes: (g.207043.CDS.2099 and g.207043.CDS.2099) or g.207043.CDS.2099

Subsystem: Glyoxylate and dicarboxylate metabolism